Triacylglycerol Degradation TG(18:3(9Z,12Z,15Z)/18:3(9Z,12Z,15Z)/18:1(11Z)) (SMP0013404, PW014268)

Organism: Arabidopsis thaliana
Category: Metabolite Pathway / Metabolic

Reactions
1. Water + TG(18:3(9Z,12Z,15Z)/18:3(9Z,12Z,15Z)/18:1(11Z)) => Hydrogen Ion + cis-Vaccenic acid + DG(18:3(9Z,12Z,15Z)/18:3(9Z,12Z,15Z)/0:0); catalysed by triacylglycerol lipase (SDP1); EC 3.1.1.3
2. Water + DG(18:3(9Z,12Z,15Z)/18:3(9Z,12Z,15Z)/0:0) => Alpha-Linolenic acid + MG(0:0/18:3(9Z,12Z,15Z)/0:0) + Hydrogen Ion; catalysed by diglyceride lipase (?); EC 3.1.1.34/3.1.1.79
3. MG(0:0/18:3(9Z,12Z,15Z)/0:0) => MG(18:3(9Z,12Z,15Z)/0:0/0:0); spontaneous
4. Water + MG(18:3(9Z,12Z,15Z)/0:0/0:0) => Glycerol + Alpha-Linolenic acid + Hydrogen Ion; catalysed by acylhydrolase (DSEL); EC 3.1.1.23
5. Glycerol + Adenosine triphosphate <=> Adenosine diphosphate + Hydrogen Ion + Glycerol 3-phosphate; catalysed by glycerol kinase (NHO1); EC 2.7.1.30
6. Transport: Glycerol 3-phosphate [Cytosol] => Glycerol 3-phosphate [Mitochondrial Inner Membrane]; transporter: glycerol 3-phosphate transporter (?)
7. Glycerol 3-phosphate + an electron-transfer quinone => Glycerone phosphate + electron-transfer quinol; catalysed by glycerol-3-phosphate dehydrogenase (SDP6); EC 1.1.5.3

Linked pathways
diacylglycerol and triacylglycerol biosynthesis via TG(18:3(9Z,12Z,15Z)/18:3(9Z,12Z,15Z)/18:1(11Z))

Proteins
glycerol kinase (NHO1, Q9M8L4); acylhydrolase (DSEL, O49523); glycerol 3-phosphate transporter (?, Z0Z000); glycerol-3-phosphate dehydrogenase (SDP6, Q9SS48); diglyceride lipase (?, Z0Z000); triacylglycerol lipase (SDP1, Q9LZA6)

Metabolites
Adenosine diphosphate; Adenosine triphosphate; Alpha-Linolenic acid; DG(18:3(9Z,12Z,15Z)/18:3(9Z,12Z,15Z)/0:0); Glycerol; Glycerol 3-phosphate; Glycerone phosphate; Hydrogen Ion; MG(0:0/18:3(9Z,12Z,15Z)/0:0); MG(18:3(9Z,12Z,15Z)/0:0/0:0); TG(18:3(9Z,12Z,15Z)/18:3(9Z,12Z,15Z)/18:1(11Z)); Water; an electron-transfer quinone; cis-Vaccenic acid; electron-transfer quinol

Summary
In higher plants, the primary seed storage reserve is triacylglycerol rather than carbohydrates. Thus, triacylglycerol degradation is an important pathway from which plants obtain energy for growth. First, triacylglycerol lipase, an enzyme localized to the oil body (storage vacuole) membrane, catalyzes the conversion of a triglyceride into a 1,2-diglyceride. Second, the predicted enzyme diglyceride lipase (coloured orange in the image) is theorized to catalyze the conversion of a 1,2-diglyceride iinto a 2-acylglycerol. Third, a 2-acylglycerol is spontaneously converted into a 1-monoglyceride. Fourth, acylhydrolase catalyzes the conversion of a 1-monoglyceride into glycerol. Fifth, glycerol kinase catalyzes the conversion of glycerol into glycerol 3-phosphate. Sixth, glycerol-3-phosphate dehydrogenase (coloured dark green in the image), localized to the mitochondrial inner membrane, catalyzes the conversion of glycerol 3-phosphate into glycerone phosphate.

References
PMID 22303259, PMID 21477884, PMID 14756771, PMID 12586344, PMID 11130712, PMID 27862469, PMID 11130713